De Novo Triacylglycerol Biosynthesis TG(16:1(9Z)/24:1(15Z)/20:1(11Z)) (PW156228)

Organism: Bos taurus
Category: Metabolic
Propagated by homology from PW022300

Summary
A triglyceride (TG, triacylglycerol, TAG, or triacylglyceride) is an ester derived from glycerol and three fatty acids. Triglycerides are the main constituents of body fat in humans and other animals, as well as vegetable fat. They are also present in the blood to enable the bidirectional transference of adipose fat and blood glucose from the liver, and are a major component of human skin oils. (Wikipedia) De novo biosynthesis of triglycerides is also known as the phosphatidic acid pathway, and it is mainly associated with the liver and adipose tissue. All membrane-localized enzymes are coloured dark green in the image. First, dihydroxyacetone phosphate (or glycerone phosphate) from glycolysis is used by the cytosolic enzyme glycerol-3-phosphate dehydrogenase [NAD(+)] to synthesize sn-glycerol 3-phosphate. Second, the mitochondrial outer membrane enzyme glycerol-3-phosphate acyltransferase esterifies an acyl-group to the sn-1 position of sn-glycerol 3-phosphate to form 1-acyl-sn-glycerol 3-phosphate (lysophosphatidic acid or LPA). The next three steps are localized to the endoplasmic reticulum membrane. The enzyme 1-acyl-sn-glycerol-3-phosphate acyltransferase converts LPA into phosphatidic acid (1,2-diacyl-sn-glycerol 3-phosphate) by esterifying an acyl-group to the sn-2 position of the glycerol backbone. Next, magnesium-dependent phosphatidate phosphatase catalyzes the conversion of phosphatidic acid into diacylglycerol. Last, the enzyme diacylglycerol O-acyltransferase synthesizes triacylglycerol from diacylglycerol and a fatty acyl-CoA.

Proteins
Glycerol-3-phosphate dehydrogenase [NAD(+)], cytoplasmic (GPD1, Q5EA88)

Metabolites
Coenzyme A; DG(16:1(9Z)/24:1(15Z)/0:0); Dihydroxyacetone phosphate; Glycerol 3-phosphate; Gondoyl-CoA; Hydrogen Ion; LysoPA(16:1(9Z)/0:0); NAD; NADH; Nervonoyl-CoA; PA(16:1(9Z)/24:1(15Z)); Palmitoleyl-CoA; Phosphate; TG(16:1(9Z)/24:1(15Z)/20:1(11Z)); Water

Reactions among these elements
1. Dihydroxyacetone phosphate + NADH => Glycerol 3-phosphate + NAD; catalysed by Glycerol-3-phosphate dehydrogenase [NAD(+)], cytoplasmic (GPD1)
2. Palmitoleyl-CoA + Glycerol 3-phosphate => Coenzyme A + LysoPA(16:1(9Z)/0:0); catalysed by Glycerol-3-phosphate acyltransferase (GNPAT), glycerol-3-phosphate acyltransferase
3. LysoPA(16:1(9Z)/0:0) + Nervonoyl-CoA => Coenzyme A + PA(16:1(9Z)/24:1(15Z)); catalysed by 1-Acyl-sn-glycerol-3-phosphate acyltransferase (AGPAT1)
4. PA(16:1(9Z)/24:1(15Z)) + Water => DG(16:1(9Z)/24:1(15Z)/0:0) + Phosphate; catalysed by Phosphatidate phosphatase
5. DG(16:1(9Z)/24:1(15Z)/0:0) + Gondoyl-CoA => TG(16:1(9Z)/24:1(15Z)/20:1(11Z)) + Coenzyme A; catalysed by Diacylglycerol O-acyltransferase